One subsystem of Path2Models BMID000000142016, a genome-scale metabolic model of Sulfolobus islandicus (strain Y.N.15.51 / Yellowstone #2): 15 reactions and 21 genes.
The model assigns no subsystems; reactions are grouped by the KEGG pathway of their KEGG reaction, so a group may be only a fragment of its pathway. Arrows are two-way because the pipeline did not curate directions.

- H(+) + hydrogen peroxide + Iminoaspartate <-> dioxygen + L-aspartate(1-) in the intracellular. L-aspartate:oxygen oxidoreductase (EC 1.4.3.16), encoded by YN1551_RS07995 [YN1551_1635] or MetaCyc_GHVO_1696_MONOMER. KEGG R00481.
- H(+) + H(+) + Iminoaspartate + NADPH <-> L-aspartate(1-) + NADP(+) in the intracellular. L-aspartate:NADP+ oxidoreductase (deaminating) (EC 1.4.1.21), encoded by YN1551_RS07995 [YN1551_1635]. KEGG R07407.
- H(+) + H(+) + NADH(2-) + Iminoaspartate <-> L-aspartate(1-) + NAD(+) in the intracellular. L-aspartate:NAD+ oxidoreductase (deaminating) (EC 1.4.1.21), encoded by YN1551_RS07995 [YN1551_1635]. KEGG R07410.
- H(+) + diphosphate(3-) + AMP + NAD(+) <-> NH4(+) + ATP + deamido-NAD(2-) in the intracellular. deamido-NAD+:ammonia ligase (AMP-forming) (EC 6.3.1.5, 6.3.5.1), encoded by YN1551_RS15170 [YN1551_3159] or MetaCyc_GHVO_3259_MONOMER. KEGG R00189.
- H(+) + nicotinate beta-D-ribonucleotide + ATP <-> diphosphate(3-) + deamido-NAD(2-) in the intracellular. ATP:nicotinamide-nucleotide adenylyltransferase (EC 2.7.7.1, 2.7.7.18), encoded by YN1551_RS04650 [YN1551_0959]. KEGG R03005.
- H2O + ATP + deamido-NAD(2-) + L-glutamine zwitterion <-> H(+) + diphosphate(3-) + AMP + NAD(+) + L-glutamate in the intracellular. Deamido-NAD+:L-glutamine amido-ligase (AMP-forming) (EC 6.3.1.5, 6.3.5.1), encoded by YN1551_RS15170 [YN1551_3159]. KEGG R00257.
- H(+) + ATP + beta-nicotinamide D-ribonucleotide <-> diphosphate(3-) + NAD(+) in the intracellular. ATP:nicotinamide-nucleotide adenylyltransferase (EC 2.7.7.1, 2.7.7.18), encoded by YN1551_RS04650 [YN1551_0959] or MetaCyc_GHVO_990_MONOMER. KEGG R00137.
- H(+) + NADP(+) + ADP <-> ATP + NAD(+) in the intracellular. ATP:NAD+ 2'-phosphotransferase (EC 2.7.1.23), encoded by YN1551_RS00170 [YN1551_0035] or MetaCyc_GHVO_1574_MONOMER or MetaCyc_GHVO_2128_MONOMER or MetaCyc_GHVO_35_MONOMER. KEGG R00104.
- NADPH + NAD(+) <-> NADH(2-) + NADP(+) in the intracellular. NADPH:NAD+ oxidoreductase (EC 1.6.1.1, 1.6.1.2), encoded by YN1551_RS00170 [YN1551_0035]. KEGG R00112.
- H2O + NAD(+) <-> 2 H(+) + AMP + beta-nicotinamide D-ribonucleotide in the intracellular. NAD+ phosphohydrolase (EC 3.6.1.22, 3.6.1.9, 6.5.1.2), encoded by MetaCyc_GHVO_871_MONOMER or MetaCyc_GHVO_2919_MONOMER. KEGG R00103.
- 2 H(+) + 5-phosphoribosyl diphosphate + quinolinate(2-) <-> diphosphate(3-) + CO(2) + nicotinate beta-D-ribonucleotide in the intracellular. Nicotinate-nucleotide:pyrophosphate phosphoribosyltransferase (carboxylating) (EC 2.4.2.19), encoded by nadC [YN1551_1634] or MetaCyc_GHVO_1695_MONOMER. KEGG R03348.
- H(+) + nicotinate + 5-phosphoribosyl diphosphate <-> diphosphate(3-) + nicotinate beta-D-ribonucleotide in the intracellular. Nicotinate D-ribonucleotide:diphosphate phosphoribosyltransferase (EC 2.4.2.11), encoded by YN1551_RS05150 [YN1551_1059] or MetaCyc_GHVO_1096_MONOMER. KEGG R01724.
- H2O + nicotinamide <-> NH4(+) + nicotinate in the intracellular. Nicotinamide amidohydrolase (EC 3.5.1.19), encoded by MetaCyc_GHVO_1526_MONOMER or MetaCyc_GHVO_2796_MONOMER. KEGG R01268.
- Iminoaspartate + glycerone phosphate <-> 2 H2O + quinolinate(2-) + phosphate in the intracellular. glycerone phosphate:iminosuccinate alkyltransferase (cyclizing) (EC 2.5.1.72), encoded by nadA [YN1551_1636]. KEGG R04292.
- H(+) + nicotinamide + beta-D-ribose <-> beta-nicotinamide D-riboside + H2O in the intracellular. N-ribosylnicotinamide ribohydrolase (EC 3.2.2.1, 3.2.2.3), encoded by YN1551_RS00275 [YN1551_0057] or YN1551_RS05915 [YN1551_1212]. KEGG R01273.

Subsystem: Nicotinate and nicotinamide metabolism